Cardiolipin Biosynthesis CL(a-13:0/i-22:0/18:2(9Z,11Z)/a-17:0) (SMP0048481, PW049388)

Organism: Homo sapiens
Category: Disease

Summary:
Cardiolipin (CL) is an important component of the inner mitochondrial membrane where it constitutes about 20% of the total lipid composition. It is essential for the optimal function of numerous enzymes that are involved in mitochondrial energy metabolism. (Wikipedia) Cardiolipin biosynthesis occurs mainly in the mitochondria, but there also exists an alternative synthesis route for CDP-diacylglycerol that takes place in the endoplasmic reticulum. This second route may supplement this pathway. All membrane-localized enzymes are coloured dark green in the image. First, dihydroxyacetone phosphate (or glycerone phosphate) from glycolysis is used by the cytosolic enzyme glycerol-3-phosphate dehydrogenase [NAD(+)] to synthesize sn-glycerol 3-phosphate. Second, the mitochondrial outer membrane enzyme glycerol-3-phosphate acyltransferase esterifies an acyl-group to the sn-1 position of sn-glycerol 3-phosphate to form 1-acyl-sn-glycerol 3-phosphate (lysophosphatidic acid or LPA). Third, the enzyme 1-acyl-sn-glycerol-3-phosphate acyltransferase converts LPA into phosphatidic acid (PA or 1,2-diacyl-sn-glycerol 3-phosphate) by esterifying an acyl-group to the sn-2 position of the glycerol backbone. PA is then transferred to the inner mitochondrial membrane to continue cardiolipin synthesis. Fourth, magnesium-dependent phosphatidate cytidylyltransferase catalyzes the conversion of PA into CDP-diacylglycerol. Fifth, CDP-diacylglycerol--glycerol-3-phosphate 3-phosphatidyltransferase synthesizes phosphatidylglycerophosphate (PGP). Sixth, phosphatidylglycerophosphatase and protein-tyrosine phosphatase dephosphorylates PGP to form phosphatidylglycerol (PG). Last, cardiolipin synthase catalyzes the synthesis of cardiolipin by transferring a phosphatidyl group from a second CDP-diacylglycerol to PG. It requires a divalent metal cation cofactor. Newly synthesized cardiolipins undergo remodeling, a process carried out by the enzyme tafazzin. A mutated tafazzin gene disrupts this post-synthetic remodeling and causes Barth syndrome (BTHS), an X-linked human disease (PMID: 16973164). BTHS patients seem to lack acyl specificity and consequently, many potential cardiolipin species can exist (PMID: 16226238).

Reactions:
1. NADH + Dihydroxyacetone phosphate + Hydrogen Ion => NAD + Glycerol 3-phosphate; enzyme: Glycerol-3-phosphate dehydrogenase [NAD(+)], cytoplasmic (GPD1)
2. Anteisotridecanoyl-CoA + Glycerol 3-phosphate => Coenzyme A + LPA(a-13:0/0:0); enzyme: Glycerol-3-phosphate acyltransferase 1, mitochondrial (GPAM)
3. LPA(a-13:0/0:0) + Isodocosanoyl-CoA => Coenzyme A + PA(a-13:0/i-22:0); enzyme: 1-acyl-sn-glycerol-3-phosphate acyltransferase epsilon (AGPAT5)
4. Cytidine triphosphate + PA(a-13:0/i-22:0) => CDP-DG(a-13:0/i-22:0) + Pyrophosphate; enzyme: Phosphatidate cytidylyltransferase 2 (CDS2); EC 2.7.7.41
5. CDP-DG(a-13:0/i-22:0) + Glycerol 3-phosphate => PGP(a-13:0/i-22:0) + Cytidine monophosphate; enzyme: CDP-diacylglycerol--glycerol-3-phosphate 3-phosphatidyltransferase, mitochondrial (PGS1); EC 2.7.8.5
6. PGP(a-13:0/i-22:0) + Water => PG(a-13:0/i-22:0) + Phosphate; enzyme: Phosphatidylglycerophosphatase and protein-tyrosine phosphatase 1 (PTPMT1)
7. PG(a-13:0/i-22:0) + CDP-DG(18:2(9Z,11Z)/a-17:0) => Cytidine monophosphate + CL(a-13:0/i-22:0/18:2(9Z,11Z)/a-17:0); enzyme: Cardiolipin synthase (CRLS1)

Linked pathways:
Glycolysis via Dihydroxyacetone phosphate

Proteins:
Phosphatidate cytidylyltransferase 2 (CDS2, O95674); Cardiolipin synthase (CRLS1, Q9UJA2); CDP-diacylglycerol--glycerol-3-phosphate 3-phosphatidyltransferase, mitochondrial (PGS1, Q32NB8); Glycerol-3-phosphate acyltransferase 1, mitochondrial (GPAM, Q9HCL2); Glycerol-3-phosphate dehydrogenase [NAD(+)], cytoplasmic (GPD1, P21695); Phosphatidylglycerophosphatase and protein-tyrosine phosphatase 1 (PTPMT1, Q8WUK0); 1-acyl-sn-glycerol-3-phosphate acyltransferase epsilon (AGPAT5, Q9NUQ2)

Metabolites:
Anteisotridecanoyl-CoA; CDP-DG(18:2(9Z,11Z)/a-17:0); CDP-DG(a-13:0/i-22:0); CL(a-13:0/i-22:0/18:2(9Z,11Z)/a-17:0); Coenzyme A; Cytidine monophosphate; Cytidine triphosphate; Dihydroxyacetone phosphate; Glycerol 3-phosphate; Hydrogen Ion; Isodocosanoyl-CoA; LPA(a-13:0/0:0); NAD; NADH; PA(a-13:0/i-22:0); PG(a-13:0/i-22:0); PGP(a-13:0/i-22:0); Phosphate; Pyrophosphate; Water

References:
PMID 16678169, PMID 21173190, PMID 22409430, PMID 18238778, PMID 16460752, PMID 24549054, PMID 7772607, PMID 14702039, PMID 17974005